# Chagas disease - Pteropus vampyrus (Indian flying fox)
KEGG pathway pgig05142
Organism: Pteropus vampyrus (Indian flying fox) (Eukaryotes > Animals > Mammals > Chiroptera)
Projected from a reference pathway through KEGG orthologs, so not all of it need apply to this organism.
Class: Human Diseases > Infectious disease: parasitic

Trypanosoma cruzi is an intracellular protozoan parasite that causes Chagas disease, also called American trypanosomiasis. The parasite life cycle involves hematophagous reduviid bugs as vectors. Once parasites enter the host body, they invade diverse host cells including cardiomyocytes. Establishment of infection depends on various parasite molecules such as cruzipain, oligopeptidase B, and trans-sialidase that activate Ca2+ signaling. Internalized parasites escape from the parasitophorous vacuole using secreted pore-forming TcTOX molecule and replicate in the cytosol. Multiplied parasites eventually lyse infected host cells and are released in the circulation. During these events, the parasites manipulate host innate immunity and elicit cardiomyocyte hypertrophy. T lymphocyte responses are also disturbed.

Interactions and regulation (reference wiring, genes placed by orthology):
- Key: -> activation, -| inhibition, => induced expression, =| repressed expression, --- binding, -+- dissociation, ..> indirect effect, -/- lost interaction, ... state change.
- TLR4 -> TICAM1 (indirect effect)
- TICAM1 => IFNB1; 120620883 [CCL5]; 120620906 [CCL2]/120620907 [CCL2] (indirect effect)
- IFNG -> IFNGR1/IFNGR2
- IFNGR1/IFNGR2 -> NOS2 (indirect effect)
- TNF -> TNFRSF1A
- TNFRSF1A -> NOS2 (indirect effect)
- the complex of TLR6 + TLR2 -> MYD88
- MYD88 -> IRAK1/IRAK4
- MYD88 -> NOS2 (indirect effect)
- IRAK1/IRAK4 -> TRAF6
- TRAF6 -> MAP2K4; IKBKG/CHUK/IKBKB (indirect effect)
- TRAF6 -> MAPK1/MAPK3; MAPK13 group (MAPK13, MAPK14, MAPK12, MAPK11) (phosphorylation, indirect effect)
- MAP2K4 -> MAPK10/MAPK8/MAPK9 (phosphorylation)
- MAPK10/MAPK8/MAPK9 -> FOS/JUN (phosphorylation)
- FOS/JUN => IFNB1; 120620883 [CCL5]; 120620906 [CCL2]/120620907 [CCL2]; TNF; IL12A/IL12B; IL6; CXCL8; 120620876 [CCL3]/120620878 [CCL3]
- MAPK13 group -> FOS/JUN
- MAPK13 group -> PPP2R1A group (PPP2R1A, PPP2R1B, PPP2R2B, PPP2R2C, PPP2R2A, PPP2CA, PPP2CB) (indirect effect)
- PPP2R1A group -| IRAK1/IRAK4 (dephosphorylation)
- MAPK1/MAPK3 -> FOS/JUN
- IKBKG/CHUK/IKBKB phosphorylates NFKBIA
- NFKBIA -+- NFKB1/RELA
- NFKB1/RELA -> PPP2R1A group
- NFKB1/RELA => IL1B
- 120582423 [TLR9] -> MYD88
- CALR -| C1QA/C1QB/C1QC
- IL10 -| NOS2 (indirect effect)
- TGFB1/TGFB2/TGFB3 -| NOS2 (indirect effect)
- 120599965 [ACE]/120600373 [ACE] -| KNG1
- KNG1 -> BDKRB2
- BDKRB2 -> GNAQ group (GNAQ, GNA11, GNA14, GNA15)
- GNAQ group -> PLCB2 group (PLCB2, PLCB3, PLCB4, PLCB1) (indirect effect)
- GNAI2 group (GNAI2, GNAI3, GNAI1, GNAO1) -> PLCB2 group (indirect effect)
- GNAL/120603881 [GNAS]/120603882 [GNAS] -> ADCY1 (indirect effect)
- PIK3R2 group (PIK3R2, PIK3R1, PIK3CB, PIK3CD, PIK3CA, 120620206 [PIK3R1_2_3]) -> AKT2/AKT1/AKT3 via Phosphatidylinositol-3,4,5-trisphosphate
- FASLG -> FAS
- FAS -> FADD
- FADD -> CASP8
- FADD --- CFLAR
- CFLAR -| CASP8
- TNFRSF1A -> FADD (indirect effect)
- the complex of TGFBR1 + TGFBR2 -> SMAD2 (phosphorylation)
- SMAD2 => SERPINE1
- FAS -> CASP8 (indirect effect)
- CASP8 -> NFKBIA (indirect effect)
- NFKB1/RELA => IL2
- the complex of 120589132 [TRBV] + CD3D group (CD3D, CD3E, CD3G, CD247) -> CASP8 (indirect effect)

Genes:
- PIK3CB (120582132): phosphatidylinositol 4,5-bisphosphate 3-kinase catalytic subunit beta isoform isoform X1 [K00922; EC 2.7.1.153]
- PIK3CD (120585845): LOW QUALITY PROTEIN: phosphatidylinositol 4,5-bisphosphate 3-kinase catalytic subunit delta isoform [K00922; EC 2.7.1.153]
- PIK3CA (120596984): LOW QUALITY PROTEIN: phosphatidylinositol 4,5-bisphosphate 3-kinase catalytic subunit alpha isoform [K00922; EC 2.7.1.153]
- 120599965: angiotensin-converting enzyme isoform X1 [K01283; EC 3.4.15.1]
- 120600373: angiotensin-converting enzyme-like protein Ace3 [K01283; EC 3.4.15.1]
- FADD (120584707): FAS-associated death domain protein [K02373]
- NFKB1 (120591230): nuclear factor NF-kappa-B p105 subunit isoform X1 [K02580]
- PIK3R2 (120606549): phosphatidylinositol 3-kinase regulatory subunit beta [K02649]
- PIK3R1 (120608247): phosphatidylinositol 3-kinase regulatory subunit alpha isoform X1 [K02649]
- 120620206: phosphoinositide-3-kinase regulatory subunit alpha/beta/delta [K02649]
- TNF (120618944): tumor necrosis factor [K03156]
- TNFRSF1A (120611633): tumor necrosis factor receptor superfamily member 1A [K03158]
- TRAF6 (120606104): TNF receptor-associated factor 6 [K03175; EC 2.3.2.27]
- PPP2R1A (120583980): serine/threonine-protein phosphatase 2A 65 kDa regulatory subunit A alpha isoform [K03456]
- PPP2R1B (120621983): serine/threonine-protein phosphatase 2A 65 kDa regulatory subunit A beta isoform isoform X1 [K03456]
- KNG1 (120592907): kininogen-1 [K03898]
- BDKRB2 (120619666): B2 bradykinin receptor [K03916]
- SERPINE1 (120591668): plasminogen activator inhibitor 1 [K03982]
- C1QA (120596078): complement C1q subcomponent subunit A isoform X1 [K03986]
- C1QB (120596101): complement C1q subcomponent subunit B [K03987]
- C1QC (120596079): complement C1q subcomponent subunit C [K03988]
- C3 (120615453): complement C3 [K03990]
- PPP2R2B (120581501): serine/threonine-protein phosphatase 2A 55 kDa regulatory subunit B beta isoform isoform X1 [K04354]
- PPP2R2C (120582867): protein phosphatase 2, regulatory subunit B, gamma [K04354]
- PPP2R2A (120613401): serine/threonine-protein phosphatase 2A 55 kDa regulatory subunit B alpha isoform isoform X1 [K04354]
- MAPK1 (120606851): mitogen-activated protein kinase 1 isoform X1 [K04371; EC 2.7.11.24]
- MAPK3 (120620121): LOW QUALITY PROTEIN: mitogen-activated protein kinase 3 [K04371; EC 2.7.11.24]
- FOS (120619517): proto-oncogene c-Fos [K04379]
- PPP2CA (120581292): serine/threonine-protein phosphatase 2A catalytic subunit alpha isoform [K04382; EC 3.1.3.16]
- PPP2CB (120589049): serine/threonine-protein phosphatase 2A catalytic subunit beta isoform [K04382; EC 3.1.3.16]
- TGFBR2 (120586804): TGF-beta receptor type-2 [K04388; EC 2.7.11.30]
- FASLG (120617668): tumor necrosis factor ligand superfamily member 6 [K04389]
- FAS (120609345): tumor necrosis factor receptor superfamily member 6 isoform X1 [K04390]
- CASP8 (120587528): caspase-8 [K04398; EC 3.4.22.61]
- MAP2K4 (120589749): dual specificity mitogen-activated protein kinase kinase 4 isoform X1 [K04430; EC 2.7.12.2]
- MAPK10 (120588349): mitogen-activated protein kinase 10 isoform X1 [K04440; EC 2.7.11.24]
- MAPK8 (120609636): mitogen-activated protein kinase 8 isoform X1 [K04440; EC 2.7.11.24]
- MAPK9 (120616614): mitogen-activated protein kinase 9 isoform X1 [K04440; EC 2.7.11.24]
- MAPK13 (120597571): mitogen-activated protein kinase 13 [K04441; EC 2.7.11.24]
- MAPK14 (120597692): mitogen-activated protein kinase 14 isoform X1 [K04441; EC 2.7.11.24]
- MAPK12 (120602825): mitogen-activated protein kinase 12 isoform X1 [K04441; EC 2.7.11.24]
- MAPK11 (120602826): mitogen-activated protein kinase 11 isoform X1 [K04441; EC 2.7.11.24]
- JUN (120621837): transcription factor AP-1 [K04448]
- AKT2 (120595669): RAC-beta serine/threonine-protein kinase isoform X1 [K04456; EC 2.7.11.1]
- AKT1 (120613959): RAC-alpha serine/threonine-protein kinase isoform X1 [K04456; EC 2.7.11.1]
- AKT3 (120619079): RAC-gamma serine/threonine-protein kinase isoform X1 [K04456; EC 2.7.11.1]
- CHUK (120609204): inhibitor of nuclear factor kappa-B kinase subunit alpha isoform X1 [K04467; EC 2.7.11.10]
- SMAD2 (120585764): mothers against decapentaplegic homolog 2 isoform X1 [K04500]
- IL1B (120593744): interleukin-1 beta [K04519]
- GNAO1 (120617299): LOW QUALITY PROTEIN: guanine nucleotide-binding protein G(o) subunit alpha [K04534]
- GNAI2 (120582379): guanine nucleotide-binding protein G(i) subunit alpha-2 [K04630]
- GNAI3 (120584991): guanine nucleotide-binding protein G(i) subunit alpha-3 [K04630]
- GNAI1 (120591507): guanine nucleotide-binding protein G(i) subunit alpha-1 [K04630]
- 120603881: neuroendocrine secretory protein 55-like [K04632]
- 120603882: guanine nucleotide-binding protein G(s) subunit alpha isoform X1 [K04632]
- GNAL (120588796): guanine nucleotide-binding protein G(olf) subunit alpha isoform X1 [K04633]
- GNAQ (120588271): guanine nucleotide-binding protein G(q) subunit alpha [K04634]
- GNA11 (120583757): guanine nucleotide-binding protein subunit alpha-11 [K04635]
- GNA14 (120588156): guanine nucleotide-binding protein subunit alpha-14 [K04636]
- GNA15 (120583760): guanine nucleotide-binding protein subunit alpha-15 [K04637]
- TGFBR1 (120597204): TGF-beta receptor type-1 isoform X1 [K04674; EC 2.7.11.30]
- IFNG (120604831): interferon gamma [K04687]
- CFLAR (120587523): CASP8 and FADD-like apoptosis regulator isoform X1 [K04724]
- MYD88 (120586750): myeloid differentiation primary response protein MyD88 isoform X1 [K04729]
- IRAK1 (120605933): interleukin-1 receptor-associated kinase 1 [K04730; EC 2.7.11.1]
- IRAK4 (120618259): interleukin-1 receptor-associated kinase 4 isoform X1 [K04733; EC 2.7.11.1]
- NFKBIA (120620765): NF-kappa-B inhibitor alpha [K04734]
- RELA (120584840): transcription factor p65 [K04735]
- IFNGR1 (120615773): interferon gamma receptor 1 isoform X1 [K05132]
- IFNGR2 (120598794): interferon gamma receptor 2 isoform X1 [K05133]
- IL6 (120602335): interleukin-6 isoform X1 [K05405]
- IL12A (120598918): interleukin-12 subunit alpha [K05406]
- 120620876: C-C motif chemokine 3-like [K05408]
- 120620878: C-C motif chemokine 3 [K05408]
- IFNB1 (120605473): interferon beta [K05415]
- IL12B (120614142): interleukin-12 subunit beta [K05425]
- IL2 (120616276): interleukin-2 [K05429]
- IL10 (120618001): interleukin-10 isoform X1 [K05443]
- TICAM1 (120615407): TIR domain-containing adapter molecule 1 [K05842]
- PLCB2 (120587190): 1-phosphatidylinositol 4,5-bisphosphate phosphodiesterase beta-2 [K05858; EC 3.1.4.11]
- PLCB3 (120600630): 1-phosphatidylinositol 4,5-bisphosphate phosphodiesterase beta-3 [K05858; EC 3.1.4.11]
- PLCB4 (120611916): 1-phosphatidylinositol 4,5-bisphosphate phosphodiesterase beta-4 [K05858; EC 3.1.4.11]
- PLCB1 (120611973): LOW QUALITY PROTEIN: 1-phosphatidylinositol 4,5-bisphosphate phosphodiesterase beta-1 [K05858; EC 3.1.4.11]
- CD3D (120622049): T-cell surface glycoprotein CD3 delta chain [K06450]
- CD3E (120622048): T-cell surface glycoprotein CD3 epsilon chain [K06451]
- CD3G (120622052): T-cell surface glycoprotein CD3 gamma chain [K06452]
- CD247 (120617704): T-cell surface glycoprotein CD3 zeta chain [K06453]
- IKBKB (120595665): inhibitor of nuclear factor kappa-B kinase subunit beta isoform X1 [K07209; EC 2.7.11.10]
- IKBKG (120605919): NF-kappa-B essential modulator isoform X1 [K07210]
- ADCY1 (120589581): adenylate cyclase type 1 isoform X1 [K08041; EC 4.6.1.1]
- CALR (120618527): calreticulin [K08057]
- CXCL8 (120588198): interleukin-8 isoform X1 [K10030]
- TLR2 (120613273): toll-like receptor 2 [K10159]
- TLR4 (120605781): toll-like receptor 4 isoform X1 [K10160]
- 120582423: toll-like receptor 9 isoform X1 [K10161]
- TLR6 (120591224): toll-like receptor 6 [K10169]
- 120589132: T-cell receptor beta chain V region [K10785]
- 120620883: C-C motif chemokine 5 [K12499]
- NOS2 (120620943): nitric oxide synthase, inducible [K13241; EC 1.14.13.39]
- TGFB1 (120586591): transforming growth factor beta-1 proprotein [K13375]
- TGFB2 (120619172): transforming growth factor beta-2 proprotein isoform X1 [K13376]
- TGFB3 (120619522): transforming growth factor beta-3 proprotein [K13377]
- 120620906: LOW QUALITY PROTEIN: eotaxin-like [K14624]
- 120620907: C-C motif chemokine 2-like [K14624]
